SRR9222316.asm1 (Gibbons-Lab/2021_microbiome_course_data): Glycolysis / Gluconeogenesis
Organism: an organism or community that the file does not name
29 reactions and 43 genes.
The model file names no subsystems; reactions are grouped by the subsystem or pathway that their identifiers have in BiGG, VMH, KEGG or MetaCyc, so a group may be only a fragment of its pathway.

reaction | equation | compartment | EC | gene rule | PMID
6-phospho-beta-glucosidase | H2O + Salicin 6-phosphate <-> 2-(Hydroxymethyl)phenol + D-Glucose 6-phosphate | cytosol | 3.2.1.86 | k141_25_41 | -
Glucose-6-phosphate phosphatase | D-Glucose 6-phosphate + H2O -> D-Glucose + Phosphate | cytosol | 3.1.3.58, 3.1.3.9 | k141_67_172 or k141_76_231 or k141_76_98 | -
GalMr_2 | Alpha D-glucose <-> D-Glucose | cytosol | - | - | -
Hexokinase (D-glucose:ATP) | ATP + D-Glucose -> ADP + D-Glucose 6-phosphate + H+ | cytosol | 2.7.1.1, 2.7.1.2 | k141_13_23 or k141_44_58 or k141_76_98 | -
Glucose-6-phosphate isomerase | D-Glucose 6-phosphate <-> D-Fructose 6-phosphate | cytosol | 5.3.1.9 | k141_57_51 | -
Glucose 6 phosphate isomerase | Beta D glucose 6 phosphate <-> D-Fructose 6-phosphate | cytosol | 5.3.1.9 | k141_57_51 | -
Phosphofructokinase | ATP + D-Fructose 6-phosphate -> ADP + D-Fructose 1,6-bisphosphate + H+ | cytosol | 2.7.1.11 | k141_32_23 | -
Fructose-bisphosphate aldolase | D-Fructose 1,6-bisphosphate <-> Dihydroxyacetone phosphate + Glyceraldehyde 3-phosphate | cytosol | 4.1.2.13 | k141_49_12 | -
Triose-phosphate isomerase | Dihydroxyacetone phosphate <-> Glyceraldehyde 3-phosphate | cytosol | 5.3.1.1 | k141_13_73 or k141_72_1 | -
Glyceraldehyde-3-phosphate dehydrogenase | Glyceraldehyde 3-phosphate + Nicotinamide adenine dinucleotide + Phosphate <-> 3-Phospho-D-glyceroyl phosphate + H+ + Nicotinamide adenine dinucleotide - reduced | cytosol | 1.2.1.12, 1.2.1.59 | k141_13_75 | -
Glyceraldehyde-3-phosphate dehydrogenase (NAD(P)+) (phosphorylating) | 3-Phospho-D-glyceroyl phosphate + H+ + Nicotinamide adenine dinucleotide phosphate - reduced -> Glyceraldehyde 3-phosphate + Nicotinamide adenine dinucleotide phosphate + Phosphate | cytosol | 1.2.1.13, 1.2.1.59 | k141_13_75 or k141_44_80 | -
GD3P2 | Glyceraldehyde 3-phosphate + H2O + Nicotinamide adenine dinucleotide phosphate -> 3-Phospho-D-glycerate + 2 H+ + Nicotinamide adenine dinucleotide phosphate - reduced | cytosol | - | k141_44_80 | -
Phosphoglycerate kinase | 3-Phospho-D-glycerate + ATP <-> 3-Phospho-D-glyceroyl phosphate + ADP | cytosol | 2.7.2.3 | k141_13_73 | -
Phosphoglycerate mutase | D-Glycerate 2-phosphate <-> 3-Phospho-D-glycerate | cytosol | 5.4.2.1, 5.4.2.11, 5.4.2.12 | k141_15_36 or k141_32_30 or k141_44_22 or k141_76_229 or k141_76_230 | -
Fructose-bisphosphatase | D-Fructose 1,6-bisphosphate + H2O -> D-Fructose 6-phosphate + Phosphate | cytosol | 3.1.3.11 | k141_33_42 or k141_76_183 | -
Glucose-6-phosphateisomerase,glycosome | Alpha-D-glucose 6 phosphate <-> D-Fructose 6-phosphate | cytosol | - | k141_57_51 | -
Alcohol dehydrogenase (ethanol, NADP) | Ethanol + Nicotinamide adenine dinucleotide phosphate <-> Acetaldehyde + H+ + Nicotinamide adenine dinucleotide phosphate - reduced | cytosol | 1.1.1.1, 1.1.1.184, 1.1.1.2, 1.1.1.21, 1.1.1.71 | k141_65_98 or k141_76_148 | -
Enolase | D-Glycerate 2-phosphate <-> H2O + Phosphoenolpyruvate | cytosol | 4.2.1.11 | k141_71_36 | -
Pyruvate kinase | ADP + H+ + Phosphoenolpyruvate -> ATP + Pyruvate | cytosol | 2.7.1.40 | k141_32_22 or k141_67_16 | -
L-lactate dehydrogenase | L-Lactate + Nicotinamide adenine dinucleotide <-> H+ + Nicotinamide adenine dinucleotide - reduced + Pyruvate | cytosol | 1.1.1.27 | k141_76_8 | -
Pyruvate dehydrogenase | Coenzyme A + Nicotinamide adenine dinucleotide + Pyruvate -> Acetyl-CoA + CO2 + Nicotinamide adenine dinucleotide - reduced | cytosol | 1.2.1.51, 1.2.4.1, 1.8.1.4, 2.3.1.12 | k141_38_20 or (k141_38_17 and k141_38_19) or (k141_38_18 and k141_76_212) or (k141_38_20 and k141_76_210) or (k141_76_210 and k141_76_212 and k141_76_213) or (k141_38_17 and k141_38_18 and k141_38_19 and k141_38_20) or (k141_38_18 and k141_38_19 and k141_38_20 and k141_76_210) or (k141_38_18 and k141_72_65 and k141_76_211 and k141_76_212) or (k141_38_18 and k141_76_210 and k141_76_211 and k141_76_212) | -
Phosphoenolpyruvate synthase | ATP + H2O + Pyruvate -> AMP + 2 H+ + Phosphoenolpyruvate + Phosphate | cytosol | 2.7.9.2 | k141_44_79 | -
Glucose-1-phosphatase | D-Glucose 1-phosphate + H2O -> D-Glucose + Phosphate | cytosol | 3.1.3.10 | k141_33_42 | -
Glycine-cleavage complex | Dihydrolipolprotein H2S2X + Nicotinamide adenine dinucleotide -> H+ + Lipoylprotein S2X + Nicotinamide adenine dinucleotide - reduced | cytosol | 1.8.1.4 | k141_72_65 or k141_76_210 | -
Glucose-1-phosphate adenylyltransferase | ATP + D-Glucose 1-phosphate + H+ -> ADPglucose + Diphosphate | cytosol | 2.7.7.27 | k141_67_192 or k141_67_193 or k141_74_37 or (k141_67_192 and k141_67_193) | -
Glucokinase/hexokinase (glc-A) | ATP + Alpha D-glucose -> ADP + Alpha-D-glucose 6 phosphate + H+ | cytosol | - | k141_44_58 or k141_76_98 | -
Phosphoglucomutase | D-Glucose 1-phosphate <-> Alpha-D-glucose 6 phosphate | cytosol | 5.4.2.2, 5.4.2.5 | k141_76_37 | -
1,4-alpha-glucan branching enzyme (glycogen -> bglycogen) | Glycogen C6H10O5 -> Branching glycogen | cytosol | 2.4.1.18 | k141_67_191 | -
Glycogen debranching enzyme (bglycogen -> glycogen) | Branching glycogen -> Glycogen C6H10O5 | cytosol | 2.4.1.18 | k141_67_190 or k141_76_208 | -

Genes: k141_25_41, k141_65_98, k141_76_148, k141_71_36, k141_49_12, k141_33_42, k141_76_183, k141_57_51, k141_67_172, k141_76_231, k141_76_98, k141_13_75, k141_44_80, k141_72_65, k141_76_210, k141_67_191, k141_67_190, k141_76_208, k141_67_192, k141_67_193, k141_74_37, k141_44_58, k141_13_23, k141_76_8, k141_38_20, k141_38_17, k141_38_19, k141_38_18, k141_76_212, k141_76_213, k141_76_211, k141_32_23, k141_76_37, k141_13_73, k141_15_36, k141_32_30, k141_44_22, k141_76_229, k141_76_230, k141_44_79, k141_32_22, k141_67_16, k141_72_1